Peptidoglycan biosynthesis in Brucella melitensis biotype 2 (strain ATCC 23457)
Subsystem of Path2Models BMID000000141914, a genome-scale metabolic model of Brucella melitensis biotype 2 (strain ATCC 23457). It holds 14 reactions and 20 genes.
The model assigns no subsystems; reactions are grouped by the KEGG pathway of their KEGG reaction, so a group may be only a fragment of its pathway. Arrows are two-way because the pipeline did not curate directions.

reaction | equation | compartment | EC | gene rule | PMID
UDP-N-acetylmuramoyl-L-alanyl-D-glutamyl-meso-2,6-diaminoheptanedioate:D-alanyl-D-alanine ligase(ADP-forming) | H(+) + UDP-N-acetylmuramoyl-L-alanyl-D-glutamyl-6-carboxy-L-lysyl-D-alanyl-D-alanine + ADP + phosphate ⇌ UDP-N-acetylmuramoyl-L-alanyl-D-gamma-glutamyl-meso-2,6-diaminoheptanedioate(4-) + ATP + D-alanyl-D-alanine | intracellular | 6.3.2.10, 6.3.2.15 | BMEA_A1483 or MetaCyc_GJOX_1444_MONOMER | -
D-alanine:D-alanine ligase (ADP-forming) | H(+) + D-alanyl-D-alanine + ADP + phosphate ⇌ 2 D-alanine zwitterion + ATP | intracellular | 6.3.2.4 | BMEA_A1317 or BMEA_A1476 or MetaCyc_GJOX_1437_MONOMER | -
UDP-N-acetylmuramoyl-L-alanyl-D-glutamyl-L-lysine:alanyl-D-alanine ligase (ADP-forming) | H(+) + ADP + UDP-N-acetyl-alpha-D-muramoyl-L-alanyl-gamma-D-glutamyl-L-lysyl-D-alanyl-D-alanine + phosphate ⇌ ATP + D-alanyl-D-alanine + UDP-N-acetylmuramoyl-L-alanyl-D-gamma-glutamyl-L-lysine(3-) | intracellular | 6.3.2.10 | BMEA_A1483 | -
UDP-N-acetylmuramoyl-L-alanyl-D-glutamate:(L)-meso-2,6-diaminoheptanedioate gamma-ligase (ADP-forming) | H(+) + UDP-N-acetylmuramoyl-L-alanyl-D-gamma-glutamyl-meso-2,6-diaminoheptanedioate(4-) + ADP + phosphate ⇌ ATP + meso-2,6-diaminopimelic acid dizwitterion + UDP-N-acetylmuramoyl-L-alanyl-D-glutamate(4-) | intracellular | 6.3.2.13 | BMEA_A1484 or MetaCyc_GJOX_1445_MONOMER | -
UDP-N-acetylmuramoyl-L-alanine:D-glutamate ligase(ADP-forming) | H(+) + ADP + phosphate + UDP-N-acetylmuramoyl-L-alanyl-D-glutamate(4-) ⇌ UDP-N-acetylmuramoyl-L-alaninate(3-) + ATP + D-glutamate | intracellular | 6.3.2.9 | BMEA_A1481 or MetaCyc_GJOX_1442_MONOMER | -
UDP-N-acetylmuramate:L-alanine ligase (ADP-forming) | H(+) + UDP-N-acetylmuramoyl-L-alaninate(3-) + ADP + phosphate ⇌ ATP + L-alanine zwitterion + UDP-N-acetyl-alpha-D-muramate | intracellular | 6.3.2.8 | BMEA_A1478 or MetaCyc_GJOX_1439_MONOMER | -
UDP-N-acetylmuramate:NADP+ oxidoreductase | H(+) + NADH(2-) + UDP-N-acetyl-3-O-(1-carboxylatovinyl)-alpha-D-glucosamine ⇌ UDP-N-acetyl-alpha-D-muramate + NAD(+) | intracellular | 1.1.1.158 | BMEA_A1477 | -
UDP-N-acetylmuramate:NADP+ oxidoreductase | H(+) + UDP-N-acetyl-3-O-(1-carboxylatovinyl)-alpha-D-glucosamine + NADPH ⇌ NADP(+) + UDP-N-acetyl-alpha-D-muramate | intracellular | 1.1.1.158 | BMEA_A1477 or MetaCyc_GJOX_1438_MONOMER | -
undecaprenyl-diphosphate phosphohydrolase | H2O + Undecaprenyl diphosphate ⇌ H(+) + ditrans,octacis-undecaprenyl phosphate + phosphate | intracellular | 3.6.1.27 | BMEA_B1027 | -
UDPMurAc(oyl-L-Ala-D-gamma-Glu-L-Lys-D-Ala-D-Ala):undecaprenyl-phosphate phospho-N-acetylmuramoyl-pentapeptide-transferase | undecaprenyldiphosphonato-N-acetylmuramoyl-L-alanyl-D-gamma-glutamyl-L-lysyl-D-alanyl-D-alanine + UMP(2-) ⇌ UDP-N-acetyl-alpha-D-muramoyl-L-alanyl-gamma-D-glutamyl-L-lysyl-D-alanyl-D-alanine + ditrans,octacis-undecaprenyl phosphate | intracellular | 2.7.8.13 | BMEA_A1482 | -
UDP-N-acetylmuramoyl-L-alanyl-gamma-D-glutamyl-meso-2,6-diaminopimeloyl-D-alanyl-D-alanine:undecaprenyl-phosphate phospho-N-acetylmuramoyl-pentapeptide-transferase | UDP-N-acetylmuramoyl-L-alanyl-D-glutamyl-6-carboxy-L-lysyl-D-alanyl-D-alanine + ditrans,octacis-undecaprenyl phosphate ⇌ N-acetylmuramoyl-L-alanyl-D-glutamyl-meso-2,6-diaminopimelyl-D-alanyl-D-alanine-diphosphoundecaprenol + UMP(2-) | intracellular | 2.7.8.13 | BMEA_A1482 or MetaCyc_GJOX_2582_MONOMER | -
UDP-N-acetyl-D-glucosamine:undecaprenyl-diphospho-N-acetylmuramoyl-L-alanyl-gamma-D-glutamyl-meso-2,6-diaminopimeloyl-D-alanyl-D-alanine 4-beta-N-acetylglucosaminlytransferase | H(+) + N-acetylmuramoyl-L-alanyl-D-glutamyl-meso-2,6-diaminopimelyl-D-alanyl-D-alanine-diphosphoundecaprenyl-N-acetylglucosamine + UDP ⇌ N-acetylmuramoyl-L-alanyl-D-glutamyl-meso-2,6-diaminopimelyl-D-alanyl-D-alanine-diphosphoundecaprenol + UDP-N-acetyl-alpha-D-glucosamine(2-) | intracellular | 2.4.1.227 | BMEA_A1479 or MetaCyc_GJOX_1440_MONOMER | -
Phosphoenolpyruvate:UDP-N-acetyl-D-glucosamine 1-carboxyvinyl-transferase | UDP-N-acetyl-alpha-D-glucosamine(2-) + phosphoenolpyruvate ⇌ UDP-N-acetyl-3-O-(1-carboxylatovinyl)-alpha-D-glucosamine + phosphate | intracellular | 2.5.1.7 | BMEA_A0289 or MetaCyc_GJOX_278_MONOMER | -
UDP-N-acetyl-D-glucosamine:N-acetyl-alpha-D-muramyl(oyl-L-Ala-gamma-D-Glu-L-Lys-D-Ala-D-Ala)-diphosphoundecaprenol 4-beta-N-acetylglucosaminlytransferase | H(+) + undecaprenyldiphosphonato-N-acetyl-(N-acetylglucosaminyl)muramoyl-L-alanyl-gamma-D-glutamyl-L-lysyl-D-alanyl-D-alanine + UDP ⇌ undecaprenyldiphosphonato-N-acetylmuramoyl-L-alanyl-D-gamma-glutamyl-L-lysyl-D-alanyl-D-alanine + UDP-N-acetyl-alpha-D-glucosamine(2-) | intracellular | 2.4.1.227 | BMEA_A1479 | -

Genes: BMEA_A1483, MetaCyc_GJOX_1444_MONOMER, BMEA_A1484, MetaCyc_GJOX_1445_MONOMER, BMEA_A1478, MetaCyc_GJOX_1439_MONOMER, BMEA_A1481, MetaCyc_GJOX_1442_MONOMER, BMEA_A1317, BMEA_A1476, MetaCyc_GJOX_1437_MONOMER, BMEA_A0289, MetaCyc_GJOX_278_MONOMER, BMEA_A1477, MetaCyc_GJOX_1438_MONOMER, BMEA_B1027, BMEA_A1479, BMEA_A1482, MetaCyc_GJOX_2582_MONOMER, MetaCyc_GJOX_1440_MONOMER